# De Novo Triacylglycerol Biosynthesis TG(8:0/19:0/i-20:0) (SMP0102884, PW103924)

Organism: Mus musculus
Category: Metabolic

## Summary
A triglyceride (TG, triacylglycerol, TAG, or triacylglyceride) is an ester derived from glycerol and three fatty acids. Triglycerides are the main constituents of body fat in humans and other animals, as well as vegetable fat. They are also present in the blood to enable the bidirectional transference of adipose fat and blood glucose from the liver, and are a major component of human skin oils (Wikipedia). De novo biosynthesis of triglycerides is also known as the phosphatidic acid pathway, and it is mainly associated with the liver and adipose tissue. All membrane-localized enzymes are coloured dark green in the image. First, dihydroxyacetone phosphate (or glycerone phosphate) from glycolysis is used by the cytosolic enzyme glycerol-3-phosphate dehydrogenase [NAD(+)] to synthesize sn-glycerol 3-phosphate. Second, the mitochondrial outer membrane enzyme glycerol-3-phosphate acyltransferase esterifies an acyl-group to the sn-1 position of sn-glycerol 3-phosphate to form 1-acyl-sn-glycerol 3-phosphate (lysophosphatidic acid or LPA). The next three steps are localized to the endoplasmic reticulum membrane. The enzyme 1-acyl-sn-glycerol-3-phosphate acyltransferase converts LPA into phosphatidic acid (1,2-diacyl-sn-glycerol 3-phosphate) by esterifying an acyl-group to the sn-2 position of the glycerol backbone. Next, magnesium-dependent phosphatidate phosphatase catalyzes the conversion of phosphatidic acid into diacylglycerol. Last, the enzyme diacylglycerol O-acyltransferase synthesizes triacylglycerol from diacylglycerol and a fatty acyl-CoA.

## Steps
1. NADH + Dihydroxyacetone phosphate + Hydrogen Ion => NAD + Glycerol 3-phosphate; catalyst: Glycerol-3-phosphate dehydrogenase [NAD(+)], cytoplasmic (Gpd1)
2. Octanoyl-CoA + Glycerol 3-phosphate => Coenzyme A + LPA(8:0/0:0); catalyst: Glycerol-3-phosphate acyltransferase 1, mitochondrial (Gpam)
3. Transport: LPA(8:0/0:0) [Mitochondrial Outer Membrane] => LPA(8:0/0:0) [Endoplasmic Reticulum Membrane]
4. LPA(8:0/0:0) + Nonadecanoyl-CoA => Coenzyme A + PA(8:0/19:0); catalyst: 1-acyl-sn-glycerol-3-phosphate acyltransferase beta (Agpat2)
5. Water + PA(8:0/19:0) => DG(8:0/19:0/0:0) + Phosphate; catalyst: Phosphatidate phosphatase LPIN1 (Lpin1)
6. Isoeicosanoyl-CoA + DG(8:0/19:0/0:0) => Coenzyme A + TG(8:0/19:0/i-20:0); catalyst: Diacylglycerol O-acyltransferase 1 (Dgat1)

## Linked pathways
Glycolysis via Dihydroxyacetone phosphate

## Proteins
Diacylglycerol O-acyltransferase 1 (Dgat1, Q9Z2A7); Glycerol-3-phosphate acyltransferase 1, mitochondrial (Gpam, Q61586); Phosphatidate phosphatase LPIN1 (Lpin1, Q91ZP3); 1-acyl-sn-glycerol-3-phosphate acyltransferase beta (Agpat2, Q8K3K7); Glycerol-3-phosphate dehydrogenase [NAD(+)], cytoplasmic (Gpd1, P13707)

## Metabolites
Coenzyme A; DG(8:0/19:0/0:0); Dihydroxyacetone phosphate; Glycerol 3-phosphate; Hydrogen Ion; Isoeicosanoyl-CoA; LPA(8:0/0:0); NAD; NADH; Nonadecanoyl-CoA; Octanoyl-CoA; PA(8:0/19:0); Phosphate; TG(8:0/19:0/i-20:0); Water